Gut microbiome atlas model msp_0923: One carbon pool by folate
Organism: Veillonella seminalis (metagenomic species pangenome msp_0923)
16 reactions.
The model file names no subsystems; reactions are grouped by the subsystem or pathway that their identifiers have in BiGG, VMH, KEGG or MetaCyc, so a group may be only a fragment of its pathway.

1. 5,6,7,8-Tetrahydrofolate:NAD+ oxidoreductase, EC 1.5.1.3
   NADH + H+ + Dihydrofolate → NAD + Tetrahydrofolate  (cytosol)

2. Formate:tetrahydrofolate ligase (ADP-forming), EC 3.5.4.9, 6.3.4.3
   ATP + Formate + Tetrahydrofolate → ADP + Phosphate + 10-Formyltetrahydrofolate  (cytosol)

3. 5,10-Methenyltetrahydrofolate 5-hydrolase(decyclizing), EC 3.5.4.9, 6.3.4.3
   H2O + 5-10-Methenyltetrahydrofolate ⇌ H+ + 10-Formyltetrahydrofolate  (cytosol)

4. 10-Formyltetrahydrofolate:L-methionyl-tRNA N-formyltransferase, EC 2.1.2.9
   10-Formyltetrahydrofolate + L-Methionyl-tRNA → H+ + Tetrahydrofolate + N-Formylmethionyl-tRNA  (cytosol)

5. dihydrofolate reductase, EC 1.5.1.3
   2 NADP + Tetrahydrofolate → 2 NADPH + 2 H+ + Folate  (cytosol)

6. 5,6,7,8-Tetrahydrofolate:NAD+ oxidoreductase, EC 1.5.1.3
   2 NAD + Tetrahydrofolate ⇌ 2 NADH + 2 H+ + Folate  (cytosol)

7. 5,6,7,8-Tetrahydrofolate:NADP+ oxidoreductase, EC 1.5.1.3
   NADPH + H+ + Dihydrofolate → NADP + Tetrahydrofolate  (cytosol)

8. 5,10-methylenetetrahydrofolate:NADP+ oxidoreductase, EC 1.5.1.5
   NADP + 5-10-Methylenetetrahydrofolate ⇌ NADPH + 5-10-Methenyltetrahydrofolate  (cytosol)

9. rxn03005, EC 2.1.2.2
   H2O + 5-10-Methenyltetrahydrofolate + GAR → 2 H+ + Tetrahydrofolate + N-Formyl-GAR  (cytosol)

10. 5-methyltetrahydrofolate:NADP+ oxidoreductase, EC 1.5.1.20, 1.7.99.5
   NADPH + H+ + 5-10-Methylenetetrahydrofolate → NADP + 5-Methyltetrahydrofolate  (cytosol)

11. Dihydrofolate:NAD+ oxidoreductase, EC 1.5.1.3
   NAD + Dihydrofolate → NADH + H+ + Folate  (cytosol)

12. Dihydrofolate:NADP+ oxidoreductase, EC 1.5.1.3
   NADP + Dihydrofolate → NADPH + H+ + Folate  (cytosol)

13. 5-Formyltetrahydrofolate cyclo-ligase (ADP-forming), EC 6.3.3.2
   ATP + 5-Formyltetrahydrofolate → ADP + Phosphate + 5-10-Methenyltetrahydrofolate  (cytosol)

14. 5-Formiminotetrahydrofolate ammonia-lyase (cyclizing), EC 4.3.1.4
   2 H+ + 5-Formiminotetrahydrofolate → NH3 + 5-10-Methenyltetrahydrofolate  (cytosol)

15. 5-Formyltetrahydrofolate:L-glutamate N-formiminotransferase, EC 2.1.2.5
   L-Glutamate + 5-Formyltetrahydrofolate → H+ + Tetrahydrofolate + N-Formyl-L-glutamate  (cytosol)

16. 5-methyltetrahydrofolate:NAD+ oxidoreductase, EC 1.5.1.20
   NADH + H+ + 5-10-Methylenetetrahydrofolate → NAD + 5-Methyltetrahydrofolate  (cytosol)